Model Exported from COBRA Toolbox (emilpaulitz/PCM): MetaCyc:pyridoxal 5'-phosphate salvage II (plants)
Organism: an organism or community that the file does not name
7 reactions and 2 genes.

reaction | equation | compartment | EC | gene rule | PMID
R00277: pyridoxamine-5'-phosphate:oxygen oxidoreductase (deaminating) | H2O, water + O2, oxygen + H+, proton + Pyridoxamine phosphate -> Ammonia + Hydrogen peroxide + Pyridoxal phosphate | chloroplast | 1.4.3.5 | At5g49970 | -
R00278: pyridoxine 5'-phosphate:oxygen oxidoreductase | O2, oxygen + Pyridoxine phosphate -> Hydrogen peroxide + Pyridoxal phosphate | chloroplast | 1.4.3.5 | At5g49970 | -
R01708: pyridoxine:NADP+ 4-oxidoreductase | Nicotinamide adenine dinucleotide phosphate + Pyridoxine <-> Nicotinamide adenine dinucleotide phosphate - reduced + H+, proton + Pyridoxal | chloroplast | 1.1.1.65 | At5g53580 | -
R00174: ATP:pyridoxal 5'-phosphotransferase | Adenosine 5-triphosphate + H+, proton + Pyridoxal -> Adenosine 5-diphosphate + Pyridoxal phosphate | chloroplast | 2.7.1.35 | - | -
R01909: ATP:pyridoxine 5'-phosphotransferase | Adenosine 5-triphosphate + H+, proton + Pyridoxine -> Adenosine 5-diphosphate + Pyridoxine phosphate | chloroplast | 2.7.1.35 | - | -
R01911: pyridoxine-5'-phosphate phosphohydrolase | H2O, water + Pyridoxine phosphate -> Orthophosphate + 2 H+, proton + Pyridoxine | chloroplast | 3.1.3.74 | - | -
R02493: ATP:pyridoxal 5'-phosphotransferase | Adenosine 5-triphosphate + H+, proton + Pyridoxamine -> Adenosine 5-diphosphate + Pyridoxamine phosphate | chloroplast | 2.7.1.35 | - | -